Tyrosine metabolism in Escherichia coli KTE136
Subsystem of AGORA2 Escherichia coli KTE136, a genome-scale metabolic model of Escherichia coli KTE136, version 2.01. It holds 17 reactions and 26 genes.

- 3,4-Dihydroxymandelaldehyde + H+ + NADH <-> 3,4-Dihydroxyphenylethyleneglycol + NAD+ in the cytosol. 3, 4-Dihydroxyphenylethyleneglycol:NAD+ Oxidoreductase (EC 1.1.1.1), encoded by A1YO_RS13605 or A1YO_RS12610 or A1YO_RS18065 or A1YO_RS02575 or A1YO_RS20305.
- 3-Hydroxyphenylacetate + H+ + NADH + O2 -> (3,4-dihydroxyphenyl)acetate + H2O + NAD+ in the cytosol. 3-Hydroxyphenylacetate,NADH:oxygen oxidoreductase (3-hydroxylating) (EC 1.14.13.3), encoded by A1YO_RS19755.
- (3,4-dihydroxyphenyl)acetate + O2 -> 5-Carboxymethyl-2-hydroxymuconate semialdehyde + H+ in the cytosol. 3,4-dihydroxyphenylacetate 2,3-dioxygenase (EC 1.13.11.15), encoded by (A1YO_RS19725 or WP_000516994.1) or (A1YO_RS19725 or WP_000516994.1).
- 5-Carboxymethyl-2-hydroxymuconate semialdehyde + H2O + NAD+ -> 5-Carboxymethyl-2-hydroxymuconate + 2 H+ + NADH in the cytosol. 4 carboxy 2 hydroxymuconate 6 semialdehyde dehydrogenase (EC 1.1.1.312), encoded by WP_000757512.1 or A1YO_RS19720.
- 5-Carboxymethyl-2-hydroxymuconate <-> 5-Carboxy-2-oxohept-3-enedioate in the cytosol. 5 carboxymethyl 2 hydroxymuconate delta isomerase (EC 5.3.3.10), encoded by A1YO_RS19730.
- 5-Carboxy-2-oxohept-3-enedioate + H+ -> 2-Hydroxyhepta-2-4-dienedioate + CO2 in the cytosol. 5 carboxy 2 oxohept 3 enedioate decarboxylation (EC 4.1.1.68), encoded by A1YO_RS19715.
- 2-Hydroxyhepta-2-4-dienedioate <-> 2-Oxohept-3-ene-1,7-dioate in the cytosol. 2-hydroxyhepta-2,4-diene-1,7-dioate isomerase (EC 4.1.1.68), encoded by A1YO_RS19715 or WP_000679092.1.
- 2-Oxohept-3-ene-1,7-dioate + H2O -> 2,4-Dihydroxyhept-2-enedioate in the cytosol. 2-oxo-hept-3-ene-1,7-dioate hydratase (EC 4.2.1.-), encoded by WP_000459750.1 or A1YO_RS19735.
- 2,4-Dihydroxyhept-2-enedioate -> Pyruvate + Succinic semialdehyde in the cytosol. 2,4-dihydroxyhept-2-ene-1,7-dioic acid aldolase (EC 4.1.2.52), encoded by A1YO_RS19740.
- 4-hydroxyphenylacetate + H+ + NADH + O2 -> (3,4-dihydroxyphenyl)acetate + H2O + NAD+ in the cytosol. 4-hydroxyphenylacetate,nadh[c]:oxygen oxidoreductase (3-hydroxylating) (EC 1.14.13.3), encoded by A1YO_RS19755.
- L-Arogenate + NAD+ <-> CO2 + NADH + L-tyrosine in the cytosol. Arogenate dehydrogenase (NAD+) (EC 1.3.1.43), encoded by 1182719.3.2994_10_23.peg.
- S-Adenosyl-L-methionine + NADPH + L-tyrosine <-> 5-Deoxyadenosine + H+ + Iminoglycine + L-methionine + NADP+ + p-Cresol in the cytosol. 2-iminoacetate synthase, encoded by 1182719.3.4522.peg.
- 2-Oxoglutarate + L-tyrosine <-> 3-(4-hydroxyphenyl)pyruvate + L-glutamate in the cytosol. Tyrosine Transaminase (EC 2.6.1.1, 2.6.1.5, 2.6.1.57, 2.6.1.9), encoded by 1182719.3.1388_21.peg or 1182719.3.2442_20.peg or 1182719.3.397_21.peg or 1182719.3.58_16.peg.
- Maleylpyruvate <-> 3-Fumarylpyruvate in the cytosol. 3-Maleylpyruvate cis-trans-isomerase, encoded by WP_000861334.1 or WP_000969384.1.
- NAD+ + Prephenate -> 3-(4-hydroxyphenyl)pyruvate + CO2 + NADH in the cytosol. prephenate dehydrogenase (EC 1.3.1.12), encoded by 1182719.3.2994_10_23.peg.
- NADP+ + Prephenate -> 3-(4-hydroxyphenyl)pyruvate + CO2 + NADPH in the cytosol. PrephenateNADP+ oxidoreductase(decarboxylating) (EC 1.3.1.13), encoded by A1YO_RS07415.
- H2O + O2 + Tyramine -> (4-hydroxyphenyl)acetaldehyde + Hydrogen peroxide + Ammonium in the cytosol. Tyramine:Oxygen Oxidoreductase (Deaminating) (Flavin-Containing) (Cytosol) (EC 1.4.3.21, 1.4.3.4, 1.4.9.2, 1.4.99.4), encoded by A1YO_RS13025.